Beta-alanine metabolism in Enterococcus faecium 1141733
Subsystem of AGORA2 Enterococcus faecium 1141733, a genome-scale metabolic model of Enterococcus faecium 1141733, version 2.01. It holds 3 reactions and 10 genes.

- 4-Aminobutanal + H2O + NAD+ -> 4-Aminobutanoate + 2 H+ + NADH in the cytosol. Aminobutyraldehyde Dehydrogenase (EC 1.2.1.-, 1.2.1.19, 1.2.1.3), encoded by EFSG_RS06095 or WP_002308113.1. Rhea 19108; KEGG R02549; MetaNetX MNXR95191.
- beta-Alanopine + H2O + NAD+ <-> beta-alanine + H+ + NADH + Pyruvate in the cytosol. N-(D-1-carboxyethyl)-beta-alanine:NAD+ oxidoreductase(beta-alanine-forming), encoded by EFSG_RS08370 or EFSG_RS12050 or WP_002309578.1 or WP_002308721.1 or EFSG_RS08895 or WP_002308859.1.
- H2O + N-Acetyl-beta-alanine <-> Acetate + beta-alanine in the cytosol. N-Acetyl-beta-alanine amidohydrolase, encoded by EFSG_RS11800 or WP_002292705.1.